KBase model GCF_000830885.1: Amino sugar and nucleotide sugar metabolism
Organism: Dehalococcoides mccartyi CG5
5 reactions and 2 genes.
The model file names no subsystems; reactions are grouped by the subsystem or pathway that their identifiers have in BiGG, VMH, KEGG or MetaCyc, so a group may be only a fragment of its pathway.

- Acetyl-CoA + D-Glucosamine1-phosphate -> CoA + H+ + N-Acetyl-D-glucosamine1-phosphate in the cytosol. Acetyl-CoA:D-glucosamine-1-phosphate N-acetyltransferase (EC 2.3.1.157), encoded by X794_RS01990.
- UTP + N-Acetyl-D-glucosamine1-phosphate <-> PPi + UDP-N-acetylglucosamine in the cytosol. UTP:N-acetyl-alpha-D-glucosamine-1-phosphate uridylyltransferase (EC 2.7.7.23), encoded by X794_RS01990.
- UDP-N-acetylglucosamine + Phosphoenolpyruvate -> Phosphate + UDP-N-acetylglucosamine enolpyruvate in the cytosol. Phosphoenolpyruvate:UDP-N-acetyl-D-glucosamine 1-carboxyvinyl-transferase (EC 2.5.1.7), no gene assigned.
- NADPH + H+ + UDP-N-acetylglucosamine enolpyruvate -> NADP + UDP-MurNAc in the cytosol. UDP-N-acetylmuramate:NADP+ oxidoreductase (EC 1.1.1.158, 1.3.1.98), no gene assigned.
- D-Glucosamine1-phosphate <-> D-Glucosamine phosphate in the cytosol. D-Glucosamine 1-phosphate 1,6-phosphomutase (EC 5.4.2.10), encoded by X794_RS01985.